Cardiolipin Biosynthesis CL(a-13:0/i-14:0/i-15:0/a-25:0) (SMP0046065, PW046971)

Organism: Homo sapiens
Category: Disease

Description
Cardiolipin (CL) is an important component of the inner mitochondrial membrane where it constitutes about 20% of the total lipid composition. It is essential for the optimal function of numerous enzymes that are involved in mitochondrial energy metabolism. (Wikipedia) Cardiolipin biosynthesis occurs mainly in the mitochondria, but there also exists an alternative synthesis route for CDP-diacylglycerol that takes place in the endoplasmic reticulum. This second route may supplement this pathway. All membrane-localized enzymes are coloured dark green in the image. First, dihydroxyacetone phosphate (or glycerone phosphate) from glycolysis is used by the cytosolic enzyme glycerol-3-phosphate dehydrogenase [NAD(+)] to synthesize sn-glycerol 3-phosphate. Second, the mitochondrial outer membrane enzyme glycerol-3-phosphate acyltransferase esterifies an acyl-group to the sn-1 position of sn-glycerol 3-phosphate to form 1-acyl-sn-glycerol 3-phosphate (lysophosphatidic acid or LPA). Third, the enzyme 1-acyl-sn-glycerol-3-phosphate acyltransferase converts LPA into phosphatidic acid (PA or 1,2-diacyl-sn-glycerol 3-phosphate) by esterifying an acyl-group to the sn-2 position of the glycerol backbone. PA is then transferred to the inner mitochondrial membrane to continue cardiolipin synthesis. Fourth, magnesium-dependent phosphatidate cytidylyltransferase catalyzes the conversion of PA into CDP-diacylglycerol. Fifth, CDP-diacylglycerol--glycerol-3-phosphate 3-phosphatidyltransferase synthesizes phosphatidylglycerophosphate (PGP). Sixth, phosphatidylglycerophosphatase and protein-tyrosine phosphatase dephosphorylates PGP to form phosphatidylglycerol (PG). Last, cardiolipin synthase catalyzes the synthesis of cardiolipin by transferring a phosphatidyl group from a second CDP-diacylglycerol to PG. It requires a divalent metal cation cofactor. Newly synthesized cardiolipins undergo remodeling, a process carried out by the enzyme tafazzin. A mutated tafazzin gene disrupts this post-synthetic remodeling and causes Barth syndrome (BTHS), an X-linked human disease (PMID: 16973164). BTHS patients seem to lack acyl specificity and consequently, many potential cardiolipin species can exist (PMID: 16226238).

Proteins
Phosphatidate cytidylyltransferase 2 (CDS2, O95674); Cardiolipin synthase (CRLS1, Q9UJA2); CDP-diacylglycerol--glycerol-3-phosphate 3-phosphatidyltransferase, mitochondrial (PGS1, Q32NB8); Glycerol-3-phosphate acyltransferase 1, mitochondrial (GPAM, Q9HCL2); Glycerol-3-phosphate dehydrogenase [NAD(+)], cytoplasmic (GPD1, P21695); Phosphatidylglycerophosphatase and protein-tyrosine phosphatase 1 (PTPMT1, Q8WUK0); 1-acyl-sn-glycerol-3-phosphate acyltransferase epsilon (AGPAT5, Q9NUQ2)

Metabolites
Anteisotridecanoyl-CoA; CDP-DG(a-13:0/i-14:0); CDP-DG(i-15:0/a-25:0); CL(a-13:0/i-14:0/i-15:0/a-25:0); Coenzyme A; Cytidine monophosphate; Cytidine triphosphate; Dihydroxyacetone phosphate; Glycerol 3-phosphate; Hydrogen Ion; Isotetradecanoyl-CoA; LPA(a-13:0/0:0); NAD; NADH; PA(a-13:0/i-14:0); PG(a-13:0/i-14:0); PGP(a-13:0/i-14:0); Phosphate; Pyrophosphate; Water

Steps
1. NADH + Dihydroxyacetone phosphate + Hydrogen Ion => NAD + Glycerol 3-phosphate; enzyme: Glycerol-3-phosphate dehydrogenase [NAD(+)], cytoplasmic (GPD1)
2. Anteisotridecanoyl-CoA + Glycerol 3-phosphate => Coenzyme A + LPA(a-13:0/0:0); enzyme: Glycerol-3-phosphate acyltransferase 1, mitochondrial (GPAM)
3. LPA(a-13:0/0:0) + Isotetradecanoyl-CoA => Coenzyme A + PA(a-13:0/i-14:0); enzyme: 1-acyl-sn-glycerol-3-phosphate acyltransferase epsilon (AGPAT5)
4. Cytidine triphosphate + PA(a-13:0/i-14:0) => CDP-DG(a-13:0/i-14:0) + Pyrophosphate; enzyme: Phosphatidate cytidylyltransferase 2 (CDS2); EC 2.7.7.41
5. CDP-DG(a-13:0/i-14:0) + Glycerol 3-phosphate => Cytidine monophosphate + PGP(a-13:0/i-14:0); enzyme: CDP-diacylglycerol--glycerol-3-phosphate 3-phosphatidyltransferase, mitochondrial (PGS1); EC 2.7.8.5
6. Water + PGP(a-13:0/i-14:0) => PG(a-13:0/i-14:0) + Phosphate; enzyme: Phosphatidylglycerophosphatase and protein-tyrosine phosphatase 1 (PTPMT1)
7. CDP-DG(i-15:0/a-25:0) + PG(a-13:0/i-14:0) => CL(a-13:0/i-14:0/i-15:0/a-25:0) + Cytidine monophosphate; enzyme: Cardiolipin synthase (CRLS1)

Linked pathways
Glycolysis via Dihydroxyacetone phosphate

References
PMID 16678169, PMID 21173190, PMID 22409430, PMID 18238778, PMID 16460752, PMID 24549054, PMID 7772607, PMID 14702039, PMID 17974005